Glyoxylate and dicarboxylate metabolism - Paenibacillus sp. E222
KEGG pathway pezz00630
Organism: Paenibacillus sp. E222 (Prokaryotes > Bacteria > Bacilli > Paenibacillus)
The steps and any description are KEGG's general ones. This genome's genes are matched to them by orthology.
Class: Metabolism > Carbohydrate metabolism

Glyoxylate cycle (module M00012, partly present)
Step 1: Acetyl-CoA + Oxaloacetate <=> Citrate. Citrate + CoA <=> Acetyl-CoA + H2O + Oxaloacetate (R00351, EC 2.3.3.5). Catalysed by 2-methylcitrate synthase: citZ (HW560_28585).
Step 2: Citrate <=> cis-Aconitate. Citrate <=> cis-Aconitate + H2O (R01325, EC 4.2.1.3). Catalysed by aconitate hydratase A / 2-methylisocitrate dehydratase: acnA (HW560_01925).
Step 3: cis-Aconitate <=> Isocitrate. Isocitrate <=> cis-Aconitate + H2O (R01900, EC 4.2.1.3). Catalysed by aconitate hydratase A / 2-methylisocitrate dehydratase: acnA.
Step 4: Isocitrate => Glyoxylate. Reaction R00479. No gene is listed for this step.
Step 5: Acetyl-CoA + Glyoxylate => (S)-Malate. Reaction R00472 or R00473 then R10612. No gene is listed for this step.
Step 6: (S)-Malate <=> Oxaloacetate. (S)-Malate + NAD+ <=> Oxaloacetate + NADH + H+ (R00342, EC 1.1.1.37). Catalysed by malate dehydrogenase: mdh (HW560_28575).

Further reactions
  2-Phosphoglycolate => Glycolate. 2-Phosphoglycolate + H2O <=> Glycolate + Orthophosphate (R01334, EC 3.1.3.18). Catalysed by phosphoglycolate phosphatase: HW560_06400, HW560_12670, HW560_28690.
  Hydrogen peroxide => Oxygen. 2 Hydrogen peroxide <=> Oxygen + 2 H2O (R00009, EC 1.11.1.6). Catalysed by catalase: HW560_07860, HW560_16580, HW560_24405.
  Glyoxylate + L-Glutamate => 2-Oxoglutarate + Glycine. Glycine + 2-Oxoglutarate <=> Glyoxylate + L-Glutamate (R00372, EC 2.6.1.-). Catalysed by 2-aminoadipate transaminase: HW560_15075, HW560_23740, HW560_28965.
  Glyoxylate => Glycine. L-Alanine + Glyoxylate <=> Pyruvate + Glycine (R00369, EC 2.6.1.-). Catalysed by 2-aminoadipate transaminase: HW560_15075, HW560_23740, HW560_28965.
  Glycine => L-Serine. 5,10-Methylenetetrahydrofolate + Glycine + H2O <=> Tetrahydrofolate + L-Serine (R00945, EC 2.1.2.1). Catalysed by glycine hydroxymethyltransferase: HW560_08485.
  Glycine => Ammonia. Glycine + Tetrahydrofolate + NAD+ <=> 5,10-Methylenetetrahydrofolate + Ammonia + CO2 + NADH + H+ (R01221, EC 1.4.1.27). Catalysed by glycine cleavage system P protein (glycine dehydrogenase) subunit 1: gcvPA (HW560_12750); glycine cleavage system P protein (glycine dehydrogenase) subunit 2: gcvPB (HW560_12745); dihydrolipoyl dehydrogenase: lpdA (HW560_01125), lpdA (HW560_17040), lpdA (HW560_19115); glycine cleavage system T protein (aminomethyltransferase): gcvT (HW560_12755); glycine cleavage system H protein: gcvH (HW560_12760).
  Oxalate => Formate. Oxalate <=> Formate + CO2 (R00522, EC 4.1.1.2). Catalysed by oxalate decarboxylase: HW560_28370.
  L-Glutamate => L-Glutamine. ATP + L-Glutamate + Ammonia <=> ADP + Orthophosphate + L-Glutamine (R00253, EC 6.3.1.2). Catalysed by glutamine synthetase: glnA (HW560_18500), glnA (HW560_29045).
  D-Glycerate => 2-Phospho-D-glycerate. D-Glycerate + ATP <=> 2-Phospho-D-glycerate + ADP (R08572, EC 2.7.1.165). Catalysed by glycerate 2-kinase: HW560_06340.
  Acetate => Acetyl-CoA. ATP + Acetate + CoA <=> AMP + Diphosphate + Acetyl-CoA (R00235, EC 6.2.1.1). Catalysed by acetyl-CoA synthetase: acsA (HW560_16090), HW560_24950.
  4-Hydroxy-2-oxoglutarate <=> Pyruvate + Glyoxylate (R00470, EC 4.1.3.42). Catalysed by 2-dehydro-3-deoxyphosphogluconate aldolase / (4S)-4-hydroxy-2-oxoglutarate aldolase: HW560_10285, HW560_12660.
  N-Formylderivatives => Formate. 10-Formyltetrahydrofolate + H2O <=> Formate + Tetrahydrofolate (R00944, EC 3.5.1.10). Catalysed by formyltetrahydrofolate deformylase: purU (HW560_31265).

Modules complete in this genome
  Glycine cleavage system (M00621)
